# Glycerophospholipid metabolism - Klebsiella pneumoniae 30684/NJST258_2
KEGG pathway kps00564
Organism: Klebsiella pneumoniae 30684/NJST258_2 (Prokaryotes > Bacteria > Enterobacteria > Klebsiella)
The steps and any description are KEGG's general ones. This genome's genes are matched to them by orthology.
Class: Metabolism > Lipid metabolism

Phosphatidylethanolamine (PE) biosynthesis, PA => PS => PE (module M00093, complete in this genome):
1) Phosphatidate => CDP-diacylglycerol. CTP + Phosphatidate <=> Diphosphate + CDP-diacylglycerol (R01799, EC 2.7.7.41). Catalysed by phosphatidate cytidylyltransferase: KPNJ2_04484.
2) CDP-diacylglycerol => Phosphatidylserine. CDP-diacylglycerol + L-Serine <=> CMP + Phosphatidylserine (R01800, EC 2.7.8.8). Catalysed by CDP-diacylglycerol---serine O-phosphatidyltransferase: KPNJ2_01394.
3) Phosphatidylserine => Phosphatidylethanolamine. Phosphatidylserine <=> Phosphatidylethanolamine + CO2 (R02055, EC 4.1.1.65). Catalysed by phosphatidylserine decarboxylase: KPNJ2_05018.

Further reactions:
* 1,2-Diacyl-sn-glycerol => Phosphatidate. ATP + 1,2-Diacyl-sn-glycerol <=> ADP + Phosphatidate (R02240, EC 2.7.1.107). Catalysed by diacylglycerol kinase (ATP): KPNJ2_05160.
* Phosphatidylcholine => 1-Acyl-sn-glycero-3-phosphocholine. Phosphatidylcholine + H2O <=> 1-Acyl-sn-glycero-3-phosphocholine + Fatty acid (R01315, EC 3.1.1.4). Catalysed by phospholipase A1/A2: KPNJ2_05236.
* Phosphatidylcholine => 2-Acyl-sn-glycero-3-phosphocholine. Phosphatidylcholine + H2O <=> 2-Acyl-sn-glycero-3-phosphocholine + Fatty acid (R01316, EC 3.1.1.32). Catalysed by phospholipase A1/A2: KPNJ2_05236.
* sn-Glycero-3-phosphocholine => sn-Glycerol 3-phosphate + Choline. sn-Glycero-3-phosphocholine + H2O <=> Choline + sn-Glycerol 3-phosphate (R01030, EC 3.1.4.46). Catalysed by glycerophosphoryl diester phosphodiesterase: KPNJ2_00321, KPNJ2_01671.
* sn-Glycerol 3-phosphate <=> Glycerone phosphate. sn-Glycerol 3-phosphate + NAD+ <=> Glycerone phosphate + NADH + H+ (R00842, EC 1.1.1.94). Catalysed by glycerol-3-phosphate dehydrogenase (NAD(P)+): KPNJ2_00165.
* 1-Acyl-sn-glycerol 3-phosphate => Phosphatidate. Phosphatidate + CoA <=> 1-Acyl-sn-glycerol 3-phosphate + Acyl-CoA (R02241, EC 2.3.1.51). Catalysed by 1-acyl-sn-glycerol-3-phosphate acyltransferase: KPNJ2_00772.
* sn-Glycerol 3-phosphate <=> Glycerone phosphate. sn-Glycerol 3-phosphate + NADP+ <=> Glycerone phosphate + NADPH + H+ (R00844, EC 1.1.1.94). Catalysed by glycerol-3-phosphate dehydrogenase (NAD(P)+): KPNJ2_00165.
* sn-Glycerol 3-phosphate <=> Glycerone phosphate. sn-Glycerol 3-phosphate + FAD <=> Glycerone phosphate + FADH2 (R00848, EC 1.1.5.3). Catalysed by glycerol-3-phosphate dehydrogenase: KPNJ2_00340, KPNJ2_01669; glycerol-3-phosphate dehydrogenase subunit B: KPNJ2_01668; glycerol-3-phosphate dehydrogenase subunit C: KPNJ2_01667.
* sn-Glycerol 3-phosphate => 1-Acyl-sn-glycerol 3-phosphate. sn-Glycerol 3-phosphate + Acyl-CoA <=> 1-Acyl-sn-glycerol 3-phosphate + CoA (R00851, EC 2.3.1.15). Catalysed by glycerol-3-phosphate O-acyltransferase: KPNJ2_05161.
* sn-Glycerol 3-phosphate => 1-Acyl-sn-glycerol 3-phosphate. Acyl phosphate + sn-Glycerol 3-phosphate <=> 1-Acyl-sn-glycerol 3-phosphate + Orthophosphate (R12241, EC 2.3.1.275). Catalysed by acyl phosphate:glycerol-3-phosphate acyltransferase: KPNJ2_00743.
* Phosphatidylserine => 2-Acyl-sn-glycero-3-phosphoserine. Phosphatidylserine + H2O <=> 2-Acyl-sn-glycero-3-phosphoserine + Fatty acid (R04034, EC 3.1.1.32). Catalysed by phospholipase A1/A2: KPNJ2_05236.
* Ethanolamine <=> Acetaldehyde. Ethanolamine <=> Acetaldehyde + Ammonia (R00749, EC 4.3.1.7). Catalysed by ethanolamine ammonia-lyase large subunit: KPNJ2_04347, KPNJ2_01523; ethanolamine ammonia-lyase small subunit: KPNJ2_04348, KPNJ2_01524; ethanolamine utilization protein EutA: KPNJ2_01522.
* Phosphatidylethanolamine => 1-Acyl-sn-glycero-3-phosphoethanolamine. Phosphatidylethanolamine + H2O <=> 1-Acyl-sn-glycero-3-phosphoethanolamine + Fatty acid (R02053, EC 3.1.1.4). Catalysed by phospholipase A1/A2: KPNJ2_05236.
* sn-Glycero-3-phosphoethanolamine => Ethanolamine + sn-Glycerol 3-phosphate. sn-Glycero-3-phosphoethanolamine + H2O <=> Ethanolamine + sn-Glycerol 3-phosphate (R01470, EC 3.1.4.46). Catalysed by glycerophosphoryl diester phosphodiesterase: KPNJ2_00321, KPNJ2_01671.
* Phosphatidylethanolamine => 2-Acyl-sn-glycero-3-phosphoethanolamine. Phosphatidylethanolamine + H2O <=> 2-Acyl-sn-glycero-3-phosphoethanolamine + Fatty acid (R02054, EC 3.1.1.32). Catalysed by phospholipase A1/A2: KPNJ2_05236.
* 2-Acyl-sn-glycero-3-phosphoethanolamine => Phosphatidylethanolamine. Acyl-[acyl-carrier protein] + 2-Acyl-sn-glycero-3-phosphoethanolamine <=> Acyl-carrier protein + Phosphatidylethanolamine (R04864, EC 2.3.1.40). Catalysed by acyl-[acyl-carrier-protein]-phospholipid O-acyltransferase / long-chain-fatty-acid--[acyl-carrier-protein] ligase: KPNJ2_01029.
* CDP-diacylglycerol => Phosphatidate. CDP-diacylglycerol + H2O <=> CMP + Phosphatidate (R01797, EC 3.6.1.26). Catalysed by CDP-diacylglycerol pyrophosphatase: KPNJ2_00108.
* CDP-diacylglycerol => Phosphatidylglycerophosphate. CDP-diacylglycerol + sn-Glycerol 3-phosphate <=> CMP + Phosphatidylglycerophosphate (R01801, EC 2.7.8.5). Catalysed by CDP-diacylglycerol---glycerol-3-phosphate 3-phosphatidyltransferase: KPNJ2_01970.
* Phosphatidylglycerophosphate => Phosphatidylglycerol. Phosphatidylglycerophosphate + H2O <=> Phosphatidylglycerol + Orthophosphate (R02029, EC 3.1.3.27). Catalysed by phosphatidylglycerophosphatase A: KPNJ2_04275; phosphatidylglycerophosphatase B: KPNJ2_03217; phosphatidylglycerophosphatase C: KPNJ2_01419.
* Phosphatidylglycerol => Cardiolipin. 2 Phosphatidylglycerol <=> Cardiolipin + Glycerol (R07390, EC 2.7.8.-). Catalysed by cardiolipin synthase A/B: KPNJ2_02220, KPNJ2_03755.

Other genes on the map:
* KPNJ2_05231: Lysophospholipase L2 [K01048; EC 3.1.1.5]

Modules complete in this genome:
* Phosphatidylethanolamine (PE) biosynthesis, PA => PS => PE (M00093)
